85962.8 (emmamglass/PATHGENN): Glycerolipid metabolism
Organism: Helicobacter pylori 26695
3 reactions and 3 genes.
The model file names no subsystems; reactions are grouped by the subsystem or pathway that their identifiers have in BiGG, VMH, KEGG or MetaCyc, so a group may be only a fragment of its pathway.
Identifiers like mhw:ACT01_07725 are KEGG genes, often of other species, which seem to stand in for this genome's matching genes.

- Diglucosyl-diacylglycerol + Phosphatidylglycerol ⇌ Glycerophosphoglycoglycerolipid + 1,2-Diacyl-sn-glycerol in the cytosol. Phosphatidylglycerol:Membrane-Derived-Oligosaccharide-D-Glucose Glycerophosphotransferase (EC 2.7.8.20), encoded by mhw:ACT01_07725.
- 1,2-Diacyl-sn-glycerol + ATP ⇌ 1,2-diacyl-sn-glycerol 3-phosphate + ADP + H+ in the cytosol. ATP:1,2-diacylglycerol 3-phosphotransferase (EC 2.7.1.107), encoded by hpy:HP0700.
- UDP-glucose + 1,2-Diacyl-sn-glycerol ⇌ Glcbeta1->3acyl2Gro + UDP in the cytosol. UDPglucose:1,2-diacylglycerol 3-D-glucosyltransferase (EC 2.4.1.157, 2.4.1.336), encoded by ocy:OSSY52_22400.

Genes: hpy:HP0700, ocy:OSSY52_22400, mhw:ACT01_07725